Cardiolipin Biosynthesis CL(8:0/13:0/i-15:0/i-15:0) (SMP0227802)

Organism: Homo sapiens
Category: Metabolite Pathway / Metabolic

Summary:
Cardiolipin (CL) is an important component of the inner mitochondrial membrane where it constitutes about 20% of the total lipid composition. It is essential for the optimal function of numerous enzymes that are involved in mitochondrial energy metabolism (Wikipedia). Cardiolipin biosynthesis occurs mainly in the mitochondria, but there also exists an alternative synthesis route for CDP-diacylglycerol that takes place in the endoplasmic reticulum. This second route may supplement this pathway. All membrane-localized enzymes are coloured dark green in the image. First, dihydroxyacetone phosphate (or glycerone phosphate) from glycolysis is used by the cytosolic enzyme glycerol-3-phosphate dehydrogenase [NAD(+)] to synthesize sn-glycerol 3-phosphate. Second, the mitochondrial outer membrane enzyme glycerol-3-phosphate acyltransferase esterifies an acyl-group to the sn-1 position of sn-glycerol 3-phosphate to form 1-acyl-sn-glycerol 3-phosphate (lysophosphatidic acid or LPA). Third, the enzyme 1-acyl-sn-glycerol-3-phosphate acyltransferase converts LPA into phosphatidic acid (PA or 1,2-diacyl-sn-glycerol 3-phosphate) by esterifying an acyl-group to the sn-2 position of the glycerol backbone. PA is then transferred to the inner mitochondrial membrane to continue cardiolipin synthesis. Fourth, magnesium-dependent phosphatidate cytidylyltransferase catalyzes the conversion of PA into CDP-diacylglycerol. Fifth, CDP-diacylglycerol--glycerol-3-phosphate 3-phosphatidyltransferase synthesizes phosphatidylglycerophosphate (PGP). Sixth, phosphatidylglycerophosphatase and protein-tyrosine phosphatase dephosphorylates PGP to form phosphatidylglycerol (PG). Last, cardiolipin synthase catalyzes the synthesis of cardiolipin by transferring a phosphatidyl group from a second CDP-diacylglycerol to PG. It requires a divalent metal cation cofactor.

Proteins:
Glycerol-3-phosphate dehydrogenase [NAD(+)], cytoplasmic (GPD1, P21695); 1-Acyl-sn-glycerol-3-phosphate acyltransferase epsilon (AGPAT5, Q9NUQ2); Phosphatidate cytidylyltransferase 2 (CDS2, O95674); CDP-diacylglycerol--glycerol-3-phosphate 3-phosphatidyltransferase, mitochondrial (PGS1, Q32NB8); Phosphatidylglycerophosphatase and protein-tyrosine phosphatase 1 (PTPMT1, Q8WUK0); Cardiolipin synthase (CRLS1, Q9UJA2); Glycerol-3-phosphate acyltransferase

Genes in the diagram:
GPAM

Metabolites:
CDP-DG(i-15:0/i-15:0); Coenzyme A; Cytidine monophosphate; Cytidine triphosphate; Dihydroxyacetone phosphate; Glycerol 3-phosphate; Hydrogen Ion; LysoPA(8:0/0:0); NAD; NADH; Octanoyl-CoA; PA(8:0/13:0); PG(16:0/16:0); Phosphate; Pyrophosphate; Tridecanoyl-CoA; Water

Reactions among these elements:
1. Dihydroxyacetone phosphate + NADH => Glycerol 3-phosphate + NAD; enzyme: Glycerol-3-phosphate dehydrogenase [NAD(+)], cytoplasmic (GPD1)
2. Octanoyl-CoA + Glycerol 3-phosphate => Coenzyme A + LysoPA(8:0/0:0); enzyme: Glycerol-3-phosphate acyltransferase (GPAM)
3. LysoPA(8:0/0:0) + Tridecanoyl-CoA => Coenzyme A + PA(8:0/13:0); enzyme: 1-Acyl-sn-glycerol-3-phosphate acyltransferase epsilon

References:
PMID 16678169, PMID 21173190, PMID 22409430, PMID 16460752, PMID 24549054, PMID 7772607, PMID 14702039, PMID 17974005